ammonia assimilation cycle III in an organism or community that the file does not name
Subsystem of Leptolyngbya_sp.O-77 (paromita98/RECONSTRUCTION-OF-GENOME-SCALE-METABOLIC-MODEL), a genome-scale metabolic model of an organism or community that the file does not name. It holds 5 reactions and 4 genes.

1. D-Glutamine amidohydrolase, EC 3.5.1.38, 3.5.1.2
   H2O + D-Glutamine => NH3 + D-Glutamate  (cytosol)
   Genes: NZ_AP017367_1_1128060_1127377 and NZ_AP017367_1_3693512_3694132

2. glutamine synthetase, putative, EC 6.3.1.2
   NH3 + ATP + Undecaprenyl-diphospho-N-acetylmuramoyl-(N-acetylglucosamine)-L-alanyl-D-glutamyl-L-lysyl-D-alanyl-D-alanine => Phosphate + H+ + ADP + Undecaprenyl-diphospho-N-acetylmuramoyl-(N-acetylglucosamine)-L-alanyl-D-glutaminyl-L-lysyl-D-alanyl-D-alanine  (cytosol)
   Genes: NZ_AP017367_1_2859369_2857960 or NZ_AP017367_1_630445_631713

3. glutamine synthetase, putative, EC 6.3.1.2
   NH3 + ATP + Undecaprenyl-diphospho-N-acetylmuramoyl--N-acetylglucosamine-L-ala-D-glu-meso-2-6-diaminopimeloyl-D-ala-D-ala => Phosphate + H+ + ADP + Undecaprenyl-diphospho-N-acetylmuramoyl-(N-acetylglucosamine)-L-alanyl-D-glutaminyl-meso-2,6-diaminopimeloyl-D-alanyl-D-alanine  (cytosol)
   Genes: NZ_AP017367_1_2859369_2857960 or NZ_AP017367_1_630445_631713

4. L-Glutamate:ammonia ligase (ADP-forming), EC 6.3.1.2
   NH3 + ATP + L-Glutamate => Phosphate + H+ + ADP + L-Glutamine  (cytosol)
   Genes: NZ_AP017367_1_2859369_2857960 or NZ_AP017367_1_630445_631713

5. L-Glutamine amidohydrolase, EC 3.5.1.38, 3.5.1.2
   H2O + L-Glutamine => NH3 + L-Glutamate  (cytosol)
   Genes: NZ_AP017367_1_1128060_1127377 and NZ_AP017367_1_3693512_3694132